Pathway: Selenocompound metabolism - Alteromonas mediterranea UM7
KEGG pathway amai00450
Organism: Alteromonas mediterranea UM7 (Prokaryotes > Bacteria > other Gammaproteobacteria > Alteromonas)
Genes are placed on KEGG's reference pathway by orthology. The organism may not use every step.
Class: Metabolism > Metabolism of other amino acids

Reactions
- L-Selenocysteine => L-Alanine + Hydrogen selenide. L-Selenocysteine + Reduced acceptor <=> Hydrogen selenide + L-Alanine + Acceptor (R03599, EC 4.4.1.16). Catalysed by cysteine desulfurase / selenocysteine lyase: I635_13765.
- Selenate => Adenylyl selenate. ATP + Selenate <=> Diphosphate + Adenylyl selenate (R04929, EC 2.7.7.4). Catalysed by sulfate adenylyltransferase subunit 1: I635_06570; sulfate adenylyltransferase subunit 2: I635_06585.
- L-Selenocystathionine => Selenohomocysteine. L-Selenocystathionine + H2O <=> Selenohomocysteine + Ammonia + Pyruvate (R04941, EC 4.4.1.13). Catalysed by cysteine-S-conjugate beta-lyase: I635_15855, I635_10980.
- Selenohomocysteine => L-Selenomethionine. Selenohomocysteine + 5-Methyltetrahydropteroyltri-L-glutamate <=> L-Selenomethionine + Tetrahydropteroyltri-L-glutamate (R09365, EC 2.1.1.13, 2.1.1.14). Catalysed by 5-methyltetrahydrofolate--homocysteine methyltransferase: I635_05395; 5-methyltetrahydropteroyltriglutamate--homocysteine methyltransferase: I635_11865.
- L-Selenomethionine => Selenomethionyl-tRNA(Met). ATP + L-Selenomethionine + tRNA(Met) <=> AMP + Diphosphate + Selenomethionyl-tRNA(Met) (R04773, EC 6.1.1.10). Catalysed by methionyl-tRNA synthetase: metG (I635_12480).
- Selenite => Hydrogen selenide. Hydrogen selenide + 3 NADP+ + 3 H2O <=> Selenite + 3 NADPH + 5 H+ (R03596, EC 1.8.1.9). Catalysed by thioredoxin reductase (NADPH): I635_09665.
- Methylselenic acid => Methaneselenol. 2 NADPH + 2 H+ + Methylselenic acid <=> 2 NADP+ + 2 H2O + Methaneselenol (R09372, EC 1.8.1.9). Catalysed by thioredoxin reductase (NADPH): I635_09665.
